Path2Models BMID000000140782: Reactions with no subsystem (part 1 of 6)
Organism: Halomonas elongata (strain ATCC 33173 / DSM 2581 / NBRC 15536 / NCIMB 2198 / 1H9)
883 reactions and 602 genes.

1. Cystathionine L-homocysteine-lyase (deaminating) (MNXR14767_i), EC 4.4.1.8
   H2O + cystathionine <-> homocysteine zwitterion + NH4(+) + pyruvate  (intracellular)
   Genes: HELO_RS01865 [HELO_1353]

2. D-amino-acid:(acceptor) oxidoreductase (deaminating) (MNXR60369_i), EC 1.4.99.1
   H2O + a D-amino acid + an oxidized electron acceptor <-> H(+) + NH4(+) + AH2 + a 2-oxocarboxylate  (intracellular)
   Genes: MetaCyc_GJEE_572_MONOMER or MetaCyc_GJEE_1296_MONOMER or MetaCyc_GJEE_1382_MONOMER

3. succinate:acceptor oxidoreductase (MNXR56677_i), EC 1.3.99.1
   AH2 + fumarate(2-) <-> succinate(2-) + an oxidized electron acceptor  (intracellular)
   Genes: HELO_RS11650 [HELO_3113] or sdhA [HELO_3114] or sdhD [HELO_3115] or sdhC [HELO_3116] or MetaCyc_GJEE_2170_MONOMER or MetaCyc_GJEE_2171_MONOMER or MetaCyc_GJEE_2172_MONOMER or MetaCyc_GJEE_2173_MONOMER

4. MNXR61909_i, EC 1.3.99.-
   crotonobetainyl-CoA + AH2 <-> gamma-butyrobetainyl-CoA + an oxidized electron acceptor  (intracellular)
   Genes: MetaCyc_GJEE_1472_MONOMER

5. MNXR63868_i, EC 2.8.3.-
   4-(trimethylammonio)butanoate + L-carnitinyl-CoA <-> (R)-carnitine + gamma-butyrobetainyl-CoA  (intracellular)
   Genes: MetaCyc_GJEE_1476_MONOMER

6. MNXR62007_i, EC 6.2.1.-
   diphosphate(3-) + AMP + L-carnitinyl-CoA <-> CoA + (R)-carnitine + ATP  (intracellular)

7. MNXR19210_i, EC 1.14.11.1
   CO(2) + (R)-carnitine + succinate(2-) <-> 2-oxoglutarate + dioxygen + 4-(trimethylammonio)butanoate  (intracellular)
   Genes: MetaCyc_GJEE_586_MONOMER or MetaCyc_GJEE_1808_MONOMER or MetaCyc_GJEE_1810_MONOMER

8. 2-Oxoglutarate dehydrogenase complex (MNXR595_i), EC 1.2.1.52, 1.2.4.2, 1.8.1.4, 2.3.1.61
   CoA + 2-oxoglutarate + NAD(+) <-> NADH(2-) + CO(2) + succinyl-CoA(5-)  (intracellular)
   Genes: lpdA [HELO_3110] or odhB [HELO_3111] or HELO_RS11645 [HELO_3112]

9. 3-methyl-2-oxobutanoate:[dihydrolipoyllysine-residue (2-methylpropanoyl)transferase] lipoyllysine 2-oxidoreductase (decarboxylating, acceptor-2-methylpropanoylating) (MNXR48459_i), EC 1.2.4.4
   H(+) + 3-methyl-2-oxobutanoate + Enzyme N6-(lipoyl)lysine <-> CO(2) + [Dihydrolipoyllysine-residue (2-methylpropanoyl)transferase] S-(2-methylpropanoyl)dihydrolipoyllysine  (intracellular)
   Genes: HELO_RS07505 [HELO_2370] or HELO_RS07510 [HELO_2371]

10. (S)-3-Methyl-2-oxopentanoate:[dihydrolipoyllysine-residue (2-methylpropanoyl)transferase] lipoyllysine 2-oxidoreductase (decarboxylating, acceptor-2-methylpropanoylating) (MNXR48658_i), EC 1.2.4.4
   H(+) + (S)-3-methyl-2-oxovalerate + Enzyme N6-(lipoyl)lysine <-> CO(2) + [Dihydrolipoyllysine-residue (2-methylpropanoyl)transferase] S-(2-methylbutanoyl)dihydrolipoyllysine  (intracellular)
   Genes: HELO_RS07505 [HELO_2370] or HELO_RS07510 [HELO_2371]

11. 4-methyl-2-oxopentanoate:[dihydrolipoyllysine-residue (2-methylpropanoyl)transferase] lipoyllysine 2-oxidoreductase (decarboxylating, acceptor-2-methylpropanoylating) (MNXR48460_i), EC 1.2.4.4
   H(+) + 4-methyl-2-oxopentanoate + Enzyme N6-(lipoyl)lysine <-> CO(2) + [Dihydrolipoyllysine-residue (2-methylpropanoyl)transferase] S-(3-methylbutanoyl)dihydrolipoyllysine  (intracellular)
   Genes: HELO_RS07505 [HELO_2370] or HELO_RS07510 [HELO_2371]

12. pyruvate:NAD+ 2-oxidoreductase (CoA-acetylating) (MNXR4132_i), EC 1.2.1.-, 1.2.1.51, 1.2.4.1, 1.8.1.4, 2.3.1.12
   CoA + pyruvate + NAD(+) <-> NADH(2-) + CO(2) + acetyl-CoA(4-)  (intracellular)
   Genes: lpdA [HELO_3110] or aceF [HELO_3571] or aceE [HELO_3572] or MetaCyc_GJEE_2640_MONOMER

13. Acetyl-CoA:carbon-dioxide ligase (ADP-forming) (MNXR48676_i), EC 6.4.1.2
   acetyl-CoA(4-) + Carboxybiotin-carboxyl-carrier protein <-> malonyl-CoA(5-) + Holo-[carboxylase]  (intracellular)
   Genes: accC [HELO_2180] or accB [HELO_2181] or accD [HELO_2240] or accA [HELO_3788]

14. biotin-carboxyl-carrier-protein:carbon-dioxide ligase (ADP-forming) (MNXR48675_i), EC 6.3.4.14
   ATP + bicarbonate + Holo-[carboxylase] <-> Carboxybiotin-carboxyl-carrier protein + ADP + phosphate  (intracellular)
   Genes: accC [HELO_2180] or accB [HELO_2181] or accD [HELO_2240] or accA [HELO_3788]

15. MNXR21359_i
   acetyl-CoA(4-) + benzaldehyde <-> 3-hydroxy-3-phenylpropionyl-CoA  (intracellular)

16. MNXR22491_i
   H2O + (E)-cinnamoyl-CoA(4-) <-> 3-hydroxy-3-phenylpropionyl-CoA  (intracellular)

17. MNXR63950_i, EC 2.3.1.16, 2.3.1.n11
   CoA + 3-oxo-5,6-dehydrosuberyl-CoA <-> acetyl-CoA(4-) + 2,3-dehydroadipyl-CoA  (intracellular)
   Genes: MetaCyc_GJEE_786_MONOMER

18. MNXR63951_i, EC 4.2.1.17
   H2O + 2,3-dehydroadipyl-CoA <-> 3-hydroxyadipyl-CoA  (intracellular)
   Genes: MetaCyc_GJEE_2446_MONOMER or MetaCyc_GJEE_693_MONOMER or MetaCyc_GJEE_785_MONOMER or MetaCyc_GJEE_1473_MONOMER or MetaCyc_GJEE_1988_MONOMER or MetaCyc_GJEE_3015_MONOMER

19. MNXR63213_i, EC 2.3.1.174
   CoA + 3-oxoadipyl-CoA(5-) <-> acetyl-CoA(4-) + succinyl-CoA  (intracellular)
   Genes: MetaCyc_GJEE_3032_MONOMER

20. MNXR61480_i, EC 1.2.7.3
   CO(2) + 2 reduced ferredoxin + succinyl-CoA <-> CoA + 2 oxidized ferredoxin + 2-oxoglutarate  (intracellular)

21. 2-oxoglutarate:[dihydrolipoyllysine-residue succinyltransferase]-lipoyllysine 2-oxidoreductase (decarboxylating, acceptor-succinylating) (MNXR48458_i), EC 1.2.4.2
   2 H(+) + 2-oxoglutarate + Enzyme N6-(lipoyl)lysine <-> CO(2) + [Dihydrolipoyllysine-residue succinyltransferase] S-succinyldihydrolipoyllysine  (intracellular)
   Genes: lpdA [HELO_3110] or odhB [HELO_3111] or HELO_RS11645 [HELO_3112]

22. R09094 (MNXR55423_i)
   H(+) + formate <-> CO(2) + H2  (intracellular)
   Genes: HELO_RS04850 [HELO_1895] or fdhF [HELO_1897] or HELO_RS04865 [HELO_1898] or HELO_RS04870 [HELO_1899] or MetaCyc_GJEE_931_MONOMER

23. RXN-13158.c (MNXR5662_i), EC 1.1.1.85
   NAD(+) + (2R,3S)-3-isopropylmalate(2-) <-> NADH(2-) + CO(2) + 4-methyl-2-oxopentanoate  (intracellular)
   Genes: leuB [HELO_2234] or MetaCyc_GJEE_1279_MONOMER

24. MNXR61624_i, EC 1.2.1.-
   CoA + 4-methyl-2-oxopentanoate + NAD(+) <-> NADH(2-) + CO(2) + isovaleryl-CoA  (intracellular)
   Genes: MetaCyc_GJEE_2167_MONOMER

25. MNXR61993_i, EC 2.3.1.168
   a [apo BCAA dehydrogenase E2 protein] N6-S-[3-methylbutanoyl]dihydrolipoyl-L-lysine + CoA <-> an [apo BCAA dehydrogenase E2 protein] N6-dihydrolipoyl-L-lysine + isovaleryl-CoA  (intracellular)

26. MNXR19382_i, EC 2.3.1.168
   isobutyryl-CoA + an [apo BCAA dehydrogenase E2 protein] N6-dihydrolipoyl-L-lysine <-> an [apo BCAA dehydrogenase E2 protein] N6-S-[2-methylpropanoyl]dihydrolipoyl-L-lysine + CoA  (intracellular)

27. MNXR61463_i, EC 1.2.4.4
   H(+) + 3-methyl-2-oxobutanoate + an [apo BCAA dehydrogenase E2 protein] N6-lipoyl-L-lysine <-> an [apo BCAA dehydrogenase E2 protein] N6-S-[2-methylpropanoyl]dihydrolipoyl-L-lysine + CO(2)  (intracellular)
   Genes: MetaCyc_GJEE_1419_MONOMER or MetaCyc_GJEE_1420_MONOMER

28. 3-methyl-2-oxobutanoate:NAD+ oxidoreductase (CoA-mehtylpropanoylating) (MNXR3956_i), EC 1.2.1.25
   CoA + 3-methyl-2-oxobutanoate + NAD(+) <-> NADH(2-) + CO(2) + isobutyryl-CoA  (intracellular)
   Genes: MetaCyc_GJEE_1420_MONOMER

29. RXN-13824
   precorrin-6B + S-adenosyl-L-methionine <-> precorrin-7: C44H52N4O14 + S-adenosyl-L-homocysteine + CO(2) + 3 H(+)  (intracellular)
   Genes: MetaCyc_GJEE_866_MONOMER

30. MNXR19361_i, EC 2.1.1.77
   H(+) + S-adenosyl-L-homocysteine + a protein L-β-isoaspartate α-methyl ester <-> S-adenosyl-L-methionine + a [protein]-L-β-isoaspartate  (intracellular)
   Genes: MetaCyc_GJEE_2681_MONOMER

31. MNXR32316_i, EC 2.1.1.152
   H(+) + S-adenosyl-L-homocysteine + acetate + precorrin-6A <-> precorrin-5(8-) + S-adenosyl-L-methionine + H2O  (intracellular)
   Genes: MetaCyc_GJEE_869_MONOMER

32. MNXR37817_i, EC 2.1.1.133
   S-adenosyl-L-homocysteine + cobalt-precorrin-5A <-> S-adenosyl-L-methionine + cobalt-precorrin-4  (intracellular)
   Genes: MetaCyc_GJEE_868_MONOMER

33. MNXR37816_i, EC 2.1.1.131
   H(+) + S-adenosyl-L-methionine + cobalt-precorrin-3 <-> S-adenosyl-L-homocysteine + cobalt-precorrin-4  (intracellular)
   Genes: MetaCyc_GJEE_864_MONOMER

34. RXN-13826
   precorrin-7: C44H52N4O14 + S-adenosyl-L-methionine <-> precorrin-8X(7-) + S-adenosyl-L-homocysteine + 2 H(+)  (intracellular)
   Genes: MetaCyc_GJEE_866_MONOMER

35. MNXR62389_i, EC 2.1.1.197
   S-adenosyl-L-homocysteine + malonyl-CoA methyl ester <-> S-adenosyl-L-methionine + malonyl-CoA  (intracellular)

36. MNXR63796_i, EC 2.3.1.41
   H(+) + a dodecanoyl-[acp] + malonyl-CoA <-> CoA + CO(2) + a 3-oxo-myristoyl-[acp]  (intracellular)
   Genes: MetaCyc_GJEE_278_MONOMER or MetaCyc_GJEE_1470_MONOMER or MetaCyc_GJEE_3055_MONOMER

37. MNXR37884_i, EC 2.3.1.41
   CO(2) + a 3-oxo-myristoyl-[acp] + holo-[acyl-carrier protein] <-> a dodecanoyl-[acp] + a malonyl-[acp]  (intracellular)
   Genes: MetaCyc_GJEE_278_MONOMER or MetaCyc_GJEE_1470_MONOMER or MetaCyc_GJEE_3055_MONOMER

38. MNXR37881_i, EC 2.3.1.41
   CO(2) + a 3-oxo-octanoyl-[acp] + holo-[acyl-carrier protein] <-> a malonyl-[acp] + a hexanoyl-[acp]  (intracellular)
   Genes: MetaCyc_GJEE_278_MONOMER or MetaCyc_GJEE_3055_MONOMER

39. MNXR24531_i, EC 2.3.1.41
   CoA + CO(2) + a 3-oxo-behenoyl-[acp] <-> icosanoyl-CoA(4-) + a malonyl-[acp]  (intracellular)
   Genes: MetaCyc_GJEE_278_MONOMER or MetaCyc_GJEE_3055_MONOMER

40. MNXR37882_i, EC 2.3.1.41
   CO(2) + a 3-oxo-decanoyl-[acp] + holo-[acyl-carrier protein] <-> an octanoyl-[acp] + a malonyl-[acp]  (intracellular)
   Genes: MetaCyc_GJEE_278_MONOMER or MetaCyc_GJEE_3055_MONOMER

41. MNXR63989_i, EC 2.3.1.181
   an octanoyl-[acp] + lipoylprotein <-> a [lipoyl-carrier protein] N6-octanoyl-L-lysine + holo-[acyl-carrier protein]  (intracellular)
   Genes: MetaCyc_GJEE_1248_MONOMER

42. MNXR63990_i, EC 2.8.1.8
   2 5'-deoxyadenosine + 2 L-methionine zwitterion + a [lipoyl-carrier protein] N6-lipoyl-L-lysine <-> 2 S-adenosyl-L-methionine + a [lipoyl-carrier protein] N6-octanoyl-L-lysine + 2 hydrogen sulfide  (intracellular)
   Genes: MetaCyc_GJEE_1249_MONOMER

43. MNXR62756_i, EC 2.3.1.-
   a [glycine-cleavage complex H protein] N6-octanoyl-L-lysine + lipoylprotein <-> a [lipoyl-carrier protein] N6-octanoyl-L-lysine + glycine cleavage system lipoyl carrier  (intracellular)

44. MNXR63877_i
   ATP + octanoate + lipoylprotein <-> diphosphate(3-) + AMP + a [lipoyl-carrier protein] N6-octanoyl-L-lysine  (intracellular)

45. MNXR62640_i, EC 2.5.1.3
   2 H(+) + 2-Methyl-4-amino-5-hydroxymethylpyrimidine diphosphate + 2-(2-carboxy-4-methylthiazol-5-yl)ethyl phosphate <-> diphosphate(3-) + CO(2) + thiamine(1+) monophosphate(2-)  (intracellular)
   Genes: MetaCyc_GJEE_3385_MONOMER

46. MNXR62641_i, EC 2.5.1.3
   2 H(+) + 2-Methyl-4-amino-5-hydroxymethylpyrimidine diphosphate + (R,Z)- 2-(2-carboxy-4-methylthiazol-5(2H)-ylidene)ethyl phosphate <-> diphosphate(3-) + CO(2) + thiamine(1+) monophosphate(2-)  (intracellular)
   Genes: MetaCyc_GJEE_3385_MONOMER

47. MNXR24112_i, EC 1.2.4.1
   H(+) + pyruvate + a [pyruvate dehydrogenase E2 protein] N6-lipoyl-L-lysine <-> CO(2) + a [pyruvate dehydrogenase E2 protein] N6-S-acetyldihydrolipoyl-L-lysine  (intracellular)
   Genes: MetaCyc_GJEE_2640_MONOMER

48. MNXR62612_i
   Thiamine diphosphate + a [pyruvate dehydrogenase E2 protein] N6-S-acetyldihydrolipoyl-L-lysine <-> a [pyruvate dehydrogenase E2 protein] N6-lipoyl-L-lysine + 2-Hydroxyethyl-ThPP  (intracellular)
   Genes: MetaCyc_GJEE_2640_MONOMER

49. MNXR24110_i, EC 1.8.1.4
   H(+) + NADH(2-) + a [pyruvate dehydrogenase E2 protein] N6-lipoyl-L-lysine <-> a [pyruvate dehydrogenase E2 protein] N6-dihydrolipoyl-L-lysine + NAD(+)  (intracellular)
   Genes: MetaCyc_GJEE_2167_MONOMER

50. MNXR24111_i, EC 2.3.1.12
   CoA + a [pyruvate dehydrogenase E2 protein] N6-S-acetyldihydrolipoyl-L-lysine <-> a [pyruvate dehydrogenase E2 protein] N6-dihydrolipoyl-L-lysine + acetyl-CoA(4-)  (intracellular)
   Genes: MetaCyc_GJEE_1421_MONOMER or MetaCyc_GJEE_2639_MONOMER

51. MNXR55828_i, EC 2.3.1.12
   (R)-dihydrolipoamide + acetyl-CoA(4-) <-> CoA + S-acetyldihydrolipoamide  (intracellular)
   Genes: MetaCyc_GJEE_1421_MONOMER or MetaCyc_GJEE_2639_MONOMER

52. MNXR62625_i, EC 2.3.1.9
   CoA + β-ketovaleryl-CoA <-> acetyl-CoA(4-) + propanoyl-CoA  (intracellular)
   Genes: MetaCyc_GJEE_1184_MONOMER or MetaCyc_GJEE_3019_MONOMER or MetaCyc_GJEE_3211_MONOMER

53. MNXR61460_i, EC 1.2.1.27
   H(+) + NADH(2-) + bicarbonate + propanoyl-CoA <-> CoA + H2O + 2-methyl-3-oxopropanoate + NAD(+)  (intracellular)
   Genes: MetaCyc_GJEE_301_MONOMER or MetaCyc_GJEE_531_MONOMER or MetaCyc_GJEE_3312_MONOMER

54. 2-Propyn-1-al:NAD+ oxidoreductase (MNXR15207_i), EC 1.2.1.3
   H2O + prop-2-ynal + NAD(+) <-> 2 H(+) + NADH(2-) + propynoate  (intracellular)
   Genes: exaC [HELO_2817] or amaB [HELO_4312]

55. MNXR23091_i, EC 1.2.1.-
   2 H2O + L-1-piperideine-6-carboxylate + NAD(+) <-> H(+) + NADH(2-) + L-2-aminoadipate  (intracellular)

56. MNXR62224_i, EC 1.2.1.31
   2 H2O + NADP(+) + L-1-piperideine-6-carboxylate <-> H(+) + L-2-aminoadipate + NADPH  (intracellular)
   Genes: MetaCyc_GJEE_1901_MONOMER

57. MNXR22908_i, EC 1.1.1.1
   H(+) + NADH(2-) + 2-methylbutanal <-> 2-methylbutan-1-ol + NAD(+)  (intracellular)
   Genes: MetaCyc_GJEE_42_MONOMER or MetaCyc_GJEE_315_MONOMER or MetaCyc_GJEE_190_MONOMER or MetaCyc_GJEE_345_MONOMER or MetaCyc_GJEE_468_MONOMER or MetaCyc_GJEE_1548_MONOMER or MetaCyc_GJEE_1873_MONOMER or MetaCyc_GJEE_1941_MONOMER

58. MNXR62045_i, EC 1.6.5.3
   5 H(+) + NADH(2-) + L-glutamine residue <-> 4 H(+) + an ubiquinol + NAD(+)  (intracellular)
   Genes: MetaCyc_GJEE_2573_MONOMER

59. MNXR64189_i, EC 1.3.5.1
   succinate(2-) + L-glutamine residue <-> an ubiquinol + fumarate(2-)  (intracellular)
   Genes: MetaCyc_GJEE_2171_MONOMER

60. MNXR62271_i, EC 1.1.5.5
   ethanol + L-glutamine residue <-> an ubiquinol + acetaldehyde  (intracellular)
   Genes: MetaCyc_GJEE_42_MONOMER or MetaCyc_GJEE_315_MONOMER

61. MNXR61470_i, EC 1.5.5.1
   a reduced electron-transfer flavoprotein + L-glutamine residue <-> an ubiquinol + an oxidized electron-transfer flavoprotein  (intracellular)
   Genes: MetaCyc_GJEE_2101_MONOMER

62. MNXR63907_i, EC 1.10.3.10
   8 H(+) + 2 H2O + 2 L-glutamine residue <-> 8 H(+) + 2 an ubiquinol + dioxygen  (intracellular)
   Genes: MetaCyc_GJEE_2211_MONOMER or MetaCyc_GJEE_2212_MONOMER or MetaCyc_GJEE_2213_MONOMER or MetaCyc_GJEE_2214_MONOMER

63. MNXR61961_i, EC 1.1.5.2
   beta-D-glucose + L-glutamine residue <-> an ubiquinol + D-glucono-1,5-lactone  (intracellular)
   Genes: MetaCyc_GJEE_3078_MONOMER

64. MNXR63900_i, EC 1.1.5.3
   L-glutamine residue + sn-glycerol 3-phosphate(2-) <-> an ubiquinol + glycerone phosphate  (intracellular)

65. MNXR63906_i, EC 1.10.3.-
   4 H(+) + 2 H2O + 2 L-glutamine residue <-> 4 H(+) + 2 an ubiquinol + dioxygen  (intracellular)
   Genes: MetaCyc_GJEE_1505_MONOMER or MetaCyc_GJEE_1506_MONOMER

66. MNXR62587_i, EC 1.10.3.10, 1.10.3.11
   5 H(+) + 2 H2O + 2 L-glutamine residue <-> 5 H(+) + 2 an ubiquinol + dioxygen  (intracellular)
   Genes: MetaCyc_GJEE_1505_MONOMER or MetaCyc_GJEE_1506_MONOMER

67. MNXR63948_i, EC 1.3.5.2, 1.3.99.11
   (S)-dihydroorotate + L-glutamine residue <-> an ubiquinol + orotate  (intracellular)
   Genes: MetaCyc_GJEE_2104_MONOMER

68. MNXR21696_i, EC 2.1.1.64
   H(+) + an ubiquinol + S-adenosyl-L-homocysteine <-> S-adenosyl-L-methionine + a demethylated ubiquinol  (intracellular)
   Genes: MetaCyc_GJEE_1621_MONOMER

69. MNXR24120_i, EC 2.4.99.17
   2 H(+) + an epoxyqueuosine34 in tRNA + adenine + L-methionine zwitterion <-> a 7-aminomethyl-7-deazaguanosine34 in tRNA + S-adenosyl-L-methionine  (intracellular)
   Genes: MetaCyc_GJEE_418_MONOMER

70. MNXR63854_i, EC 2.4.2.29
   7-ammoniomethyl-7-deazaguanine + a guanine34 in tRNA <-> a 7-aminomethyl-7-deazaguanosine34 in tRNA + guanine  (intracellular)
   Genes: MetaCyc_GJEE_417_MONOMER

71. MNXR62085_i, EC 2.4.2.29
   H(+) + queuine + a guanine34 in tRNA <-> guanine + queuosine at position 34 of a tRNA  (intracellular)
   Genes: MetaCyc_GJEE_417_MONOMER

72. MNXR49556_i
   an epoxyqueuosine34 in tRNA <-> queuosine at position 34 of a tRNA  (intracellular)
   Genes: MetaCyc_GJEE_2429_MONOMER

73. MNXR24172_i, EC 3.2.2.1
   H2O + guanosine <-> aldehydo-D-ribose + guanine  (intracellular)

74. MNXR5507_i, EC 3.2.2.-
   H2O + cytidine <-> aldehydo-D-ribose + cytosine  (intracellular)

75. MNXR6175_i, EC 3.2.2.3
   H2O + uridine <-> uracil + aldehydo-D-ribose  (intracellular)

76. MNXR24255_i
   beta-D-ribose <-> aldehydo-D-ribose  (intracellular)

77. MNXR20082_i, EC 3.2.2.7
   H2O + adenosine <-> adenine + aldehydo-D-ribose  (intracellular)

78. MNXR62118_i, EC 2.7.1.15
   H(+) + ADP + D-ribose 5-phosphate <-> aldehydo-D-ribose + ATP  (intracellular)
   Genes: MetaCyc_GJEE_1605_MONOMER

79. MNXR21687_i, EC 2.4.2.1
   5'-deoxy-5'-fluoroadenosine + phosphate <-> 5-fluoro-5-deoxy-D-ribose-1-phosphate + adenine  (intracellular)
   Genes: MetaCyc_GJEE_2221_MONOMER

80. MNXR21688_i, EC 5.3.1.-
   5-fluoro-5-deoxy-D-ribose-1-phosphate <-> 5-fluoro-5-deoxy-d-ribulose-1-phosphate  (intracellular)

81. MNXR21689_i
   fluoroacetaldehyde + glycerone phosphate <-> 5-fluoro-5-deoxy-d-ribulose-1-phosphate  (intracellular)

82. MNXR21667_i, EC 2.4.2.1
   5'-chloro-5'-deoxyadenosine + phosphate <-> 5-chloro-5-deoxyribose 1-phosphate + adenine  (intracellular)
   Genes: MetaCyc_GJEE_2221_MONOMER

83. MNXR24137_i, EC 3.2.2.27
   uracil + an AP(apurinic or apyrimidinic) site created by glycosylic bond cleavage <-> a DNA with uracil  (intracellular)
   Genes: MetaCyc_GJEE_2047_MONOMER

84. MNXR24845_i, EC 2.1.1.33
   S-adenosyl-L-homocysteine + N7-methylguanine46 in tRNA <-> guanine46 in tRNA + S-adenosyl-L-methionine  (intracellular)
   Genes: MetaCyc_GJEE_3054_MONOMER or MetaCyc_GJEE_3365_MONOMER

85. MNXR6043_i, EC 2.1.1.107
   S-adenosyl-L-homocysteine + precorrin-2(7-) <-> S-adenosyl-L-methionine + precorrin-1(8-)  (intracellular)
   Genes: MetaCyc_GJEE_3335_MONOMER

86. S-adenosyl-L-methionine:uroporphyrinogen-III C-methyltransferase (MNXR5475_i), EC 2.1.1.107
   H(+) + S-adenosyl-L-homocysteine + precorrin-1(8-) <-> S-adenosyl-L-methionine + uroporphyrinogen III(8-)  (intracellular)
   Genes: MetaCyc_GJEE_773_MONOMER or MetaCyc_GJEE_3335_MONOMER

87. MNXR5286_i, EC 2.1.1.107
   H(+) + 2 S-adenosyl-L-homocysteine + precorrin-2(7-) <-> 2 S-adenosyl-L-methionine + uroporphyrinogen III(8-)  (intracellular)
   Genes: MetaCyc_GJEE_773_MONOMER or MetaCyc_GJEE_3335_MONOMER

88. MNXR57541_i, EC 2.1.1.221
   H(+) + S-adenosyl-L-homocysteine + N1-methylguanine9 in tRNA <-> guanine9 in tRNA + S-adenosyl-L-methionine  (intracellular)
   Genes: MetaCyc_GJEE_2932_MONOMER

89. MNXR57540_i, EC 2.1.1.228
   H(+) + S-adenosyl-L-homocysteine + N1-methylguanine37 in tRNA <-> guanine37 in tRNA + S-adenosyl-L-methionine  (intracellular)
   Genes: MetaCyc_GJEE_2932_MONOMER

90. MNXR710_i, EC 2.1.1.163
   H(+) + S-adenosyl-L-homocysteine + menaquinol-8 <-> S-adenosyl-L-methionine + 2-demethylmenaquinol-8  (intracellular)
   Genes: MetaCyc_GJEE_2391_MONOMER or MetaCyc_GJEE_2842_MONOMER

91. S-Adenosyl-L-methionine:unsaturated-phospholipid methyltransferase (cyclizing) (MNXR19362_i), EC 2.1.1.79
   H(+) + S-adenosyl-L-homocysteine + a phospholipid cyclopropane fatty acid <-> a phospholipid olefinic fatty acid + S-adenosyl-L-methionine  (intracellular)
   Genes: MetaCyc_GJEE_1302_MONOMER or MetaCyc_GJEE_1303_MONOMER or MetaCyc_GJEE_1304_MONOMER

92. S-adenosyl-L-methionine:tRNA 5-methylaminomethyl-2-thiouridine methyltransferase (MNXR59168_i), EC 2.1.1.61
   H(+) + S-adenosyl-L-homocysteine + tRNA containing 5-methylaminomethyl-2-thiouridylate <-> S-adenosyl-L-methionine + a tRNA containing 5-aminomethyl-2-thiouridine  (intracellular)
   Genes: MetaCyc_GJEE_2782_MONOMER or MetaCyc_GJEE_2122_MONOMER

93. MNXR64212_i, EC 2.1.1.35
   H(+) + S-adenosyl-L-homocysteine + a tRNA containing 5-methyluridine54 <-> S-adenosyl-L-methionine + a tRNA uridine54  (intracellular)
   Genes: MetaCyc_GJEE_2107_MONOMER

94. MNXR36762_i, EC 2.1.1.201
   H(+) + 5-methoxy-2-methyl-3-octaprenylhydroquinone + S-adenosyl-L-homocysteine <-> S-adenosyl-L-methionine + 6-methoxy-2-octaprenylhydroquinone  (intracellular)
   Genes: MetaCyc_GJEE_2842_MONOMER

95. MNXR36761_i, EC 1.14.13.-
   H2O + NADP(+) + 6-methoxy-2-octaprenylhydroquinone <-> H(+) + 2-methoxy-6-(all-trans-octaprenyl)phenol + dioxygen + NADPH  (intracellular)
   Genes: MetaCyc_GJEE_26_MONOMER

96. nitric oxide, NADPH2:oxygen oxidoreductase (MNXR3850_i), EC 1.14.12.17
   H(+) + 2 nitrate + NADP(+) <-> 2 nitric oxide + 2 dioxygen + NADPH  (intracellular)
   Genes: MetaCyc_GJEE_1948_MONOMER

97. RXN-13991
   a 7,8-dihydroxy-long-chain acyl-[acp]: + dioxygen + a reduced flavodoxin <-> 7-oxoheptanoyl-[acyl-carrier-protein]: + an n-alkanal + 2 H2O + an oxidized flavodoxin  (intracellular)

98. n-alkanal:NADP+ 2-oxidoreductase (MNXR60398_i), EC 1.3.1.74
   H(+) + a 2-alkenal + NADPH <-> an n-alkanal + NADP(+)  (intracellular)
   Genes: MetaCyc_GJEE_973_MONOMER or MetaCyc_GJEE_801_MONOMER or MetaCyc_GJEE_2083_MONOMER or MetaCyc_GJEE_2449_MONOMER or MetaCyc_GJEE_3241_MONOMER

99. RXN-13834
   acyl-[acyl-carrier protein] + 2 a reduced flavodoxin + 3 dioxygen <-> a pimelyl-[acp] + an n-alkanal + 2 an oxidized flavodoxin + 3 H2O + H(+)  (intracellular)

100. RXN-13837
   7-oxoheptanoyl-[acyl-carrier-protein]: + an oxidized flavodoxin + H2O <-> a pimelyl-[acp] + a reduced flavodoxin + H(+)  (intracellular)

101. MNXR37414_i, EC 2.3.1.47
   H(+) + a pimelyl-[acp] + L-alanine zwitterion <-> 8-amino-7-oxononanoic acid zwitterion + CO(2) + holo-[acyl-carrier protein]  (intracellular)
   Genes: MetaCyc_GJEE_1214_MONOMER

102. acyl-ACP:sn-glycerol-3-phosphate 1-O-acyltransferase (MNXR61130_i), EC 2.3.1.15
   sn-glycerol 3-phosphate(2-) + acyl-[acyl-carrier protein] <-> 1-acyl-sn-glycerol 3-phosphate + holo-[acyl-carrier protein]  (intracellular)
   Genes: MetaCyc_GJEE_2635_MONOMER

103. MNXR63931_i, EC 2.3.1.51
   a 1,2-diacylglycerol-3-phosphate + holo-[acyl-carrier protein] <-> 1-acyl-sn-glycerol 3-phosphate + a 2,3,4-saturated fatty acyl-[acp]  (intracellular)
   Genes: MetaCyc_GJEE_277_MONOMER

104. acyl-ACP:1-acyl-sn-glycerol-3-phosphate 2-O-acyltransferase (MNXR61131_i), EC 2.3.1.51
   a 1,2-diacylglycerol-3-phosphate + holo-[acyl-carrier protein] <-> 1-acyl-sn-glycerol 3-phosphate + acyl-[acyl-carrier protein]  (intracellular)
   Genes: MetaCyc_GJEE_277_MONOMER

105. RXN-13835
   acyl-[acyl-carrier protein] + a reduced flavodoxin + dioxygen <-> a 7-hydroxy-long-chain acyl-[acp]: + an oxidized flavodoxin + H2O  (intracellular)

106. RXN-13836
   a 7-hydroxy-long-chain acyl-[acp]: + a reduced flavodoxin + dioxygen <-> a 7,8-dihydroxy-long-chain acyl-[acp]: + an oxidized flavodoxin + H2O  (intracellular)

107. MNXR24363_i
   H2O + dCTP(3-) + an oxidized flavodoxin <-> a reduced flavodoxin + CTP(3-)  (intracellular)

108. MNXR24364_i
   H2O + an oxidized flavodoxin + dUTP(3-) <-> UTP (3-) + a reduced flavodoxin  (intracellular)

109. MNXR24366_i
   H2O + dGTP(3-) + an oxidized flavodoxin <-> a reduced flavodoxin + GTP  (intracellular)

110. MNXR24365_i
   H2O + dATP + an oxidized flavodoxin <-> ATP + a reduced flavodoxin  (intracellular)

111. MNXR49917_i, EC 1.97.1.4
   S-adenosyl-L-methionine + a reduced flavodoxin + a [formate C acetyltransferase]-glycine <-> a [formate C acetyltransferase]-glycin -2-yl radical + a flavodoxin semiquinone + 5'-deoxyadenosine + L-methionine zwitterion  (intracellular)
   Genes: MetaCyc_GJEE_654_MONOMER

112. MNXR49040_i, EC 2.8.1.6
   H(+) + biotin + 2 5'-deoxyadenosine + 2 L-methionine zwitterion + an unsulfurated sulfur acceptor <-> dethiobiotin(1-) + 2 S-adenosyl-L-methionine + S-sulfanyl-[acceptor]  (intracellular)
   Genes: MetaCyc_GJEE_1215_MONOMER

113. MNXR49618_i
   an L-cysteine desulfurase + S-sulfanyl-[acceptor] <-> an [L-cysteine desulfurase]-S-sulfanyl-L-cysteine + a sulfur acceptor  (intracellular)
   Genes: MetaCyc_GJEE_408_MONOMER

114. MNXR24160_i, EC 2.8.1.7
   L-cysteine zwitterion + an L-cysteine desulfurase <-> L-alanine zwitterion + an [L-cysteine desulfurase]-S-sulfanyl-L-cysteine  (intracellular)
   Genes: MetaCyc_GJEE_408_MONOMER

115. MNXR22265_i
   AMP + an L-cysteine desulfurase + a thiocarboxy-adenylated-[ThiS-Protein] <-> an [L-cysteine desulfurase]-S-sulfanyl-L-cysteine + a carboxy-adenylated-[ThiS sulfur-carrier protein]  (intracellular)

116. MNXR24017_i, EC 2.7.7.73
   diphosphate(3-) + a carboxy-adenylated-[ThiS sulfur-carrier protein] <-> a ThiS sulfur-carrier protein + ATP  (intracellular)

117. MNXR24802_i, EC 2.8.1.10
   2-iminoacetate + 1-deoxy-D-xylulose 5-phosphate(2-) + a thiocarboxy-adenylated-[ThiS-Protein] <-> a ThiS sulfur-carrier protein + 2 H2O + (R,Z)- 2-(2-carboxy-4-methylthiazol-5(2H)-ylidene)ethyl phosphate  (intracellular)
   Genes: MetaCyc_GJEE_3366_MONOMER

118. MNXR24016_i
   a ThiI sulfur-carrier protein + AMP + a thiocarboxy-adenylated-[ThiS-Protein] <-> a [ThiI sulfur-carrier protein]-S-sulfanylcysteine + a carboxy-adenylated-[ThiS sulfur-carrier protein]  (intracellular)

119. MNXR49832_i, EC 2.8.1.7
   L-cysteine zwitterion + a [ThiI sulfur-carrier protein]-L-cysteine <-> a [ThiI sulfur-carrier protein]-S-sulfanylcysteine + L-alanine zwitterion  (intracellular)
   Genes: MetaCyc_GJEE_408_MONOMER

120. MNXR62633_i, EC 2.8.1.7
   H(+) + L-cysteine zwitterion + a sulfur acceptor <-> L-alanine zwitterion + S-sulfanyl-[acceptor]  (intracellular)
   Genes: MetaCyc_GJEE_408_MONOMER

121. MNXR63507_i, EC 2.8.1.9
   H2O + L-alanine zwitterion + thio-molybdenum cofactor <-> 2 H(+) + MoO2-molybdopterin cofactor + L-cysteine zwitterion  (intracellular)
   Genes: MetaCyc_GJEE_2194_MONOMER

122. MNXR63860_i, EC 2.7.7.77
   H(+) + MoO2-molybdopterin cofactor + GTP <-> diphosphate(3-) + Mo(VI)-molybdopterin guanine dinucleotide  (intracellular)
   Genes: MetaCyc_GJEE_2036_MONOMER

123. MNXR63945_i, EC 3.1.7.2
   H(+) + diphosphate(3-) + GTP <-> H(+) + guanosine 3'-diphosphate 5'-triphosphate + H2O  (intracellular)
   Genes: MetaCyc_GJEE_3488_MONOMER

124. MNXR62071_i, EC 2.7.7.19
   ATP + messenger RNA <-> diphosphate(3-) + messenger RNA  (intracellular)
   Genes: MetaCyc_GJEE_3206_MONOMER

125. MNXR61664_i, EC 3.1.26.-, 3.1.27.6
   messenger RNA <-> 2 a single-stranded RNA  (intracellular)
   Genes: MetaCyc_GJEE_140_MONOMER

126. MNXR19663_i, EC 3.1.26.3
   RNase III mRNA processing substrate <-> RNase III processing product mRNA + 2 a single-stranded RNA  (intracellular)
   Genes: MetaCyc_GJEE_1795_MONOMER or MetaCyc_GJEE_2030_MONOMER or MetaCyc_GJEE_1102_MONOMER or MetaCyc_GJEE_2077_MONOMER

127. MNXR19661_i, EC 3.1.26.12
   RNase E degradation substrate mRNA <-> a single-stranded RNA  (intracellular)
   Genes: MetaCyc_GJEE_1025_MONOMER or MetaCyc_GJEE_1795_MONOMER or MetaCyc_GJEE_2030_MONOMER

128. MNXR24321_i, EC 3.1.26.12
   RNase E mRNA processing substrate <-> RNase E processing product mRNA + a single-stranded RNA  (intracellular)
   Genes: MetaCyc_GJEE_1025_MONOMER or MetaCyc_GJEE_1795_MONOMER or MetaCyc_GJEE_2030_MONOMER

129. MNXR24322_i, EC 3.1.26.12
   5S rRNA + 2 a single-stranded RNA <-> 9S rRNA  (intracellular)
   Genes: MetaCyc_GJEE_1025_MONOMER or MetaCyc_GJEE_1795_MONOMER or MetaCyc_GJEE_2030_MONOMER

130. MNXR24323_i, EC 3.1.26.12
   RNase G degradation substrate mRNA <-> 2 a single-stranded RNA  (intracellular)
   Genes: MetaCyc_GJEE_1025_MONOMER or MetaCyc_GJEE_1795_MONOMER or MetaCyc_GJEE_2030_MONOMER

131. MNXR24308_i, EC 3.1.26.5
   a tRNA precursor with a 5' extension <-> a single-stranded RNA + an uncharged tRNA  (intracellular)
   Genes: MetaCyc_GJEE_1795_MONOMER or MetaCyc_GJEE_2030_MONOMER or MetaCyc_GJEE_3555_MONOMER

132. MNXR19665_i, EC 3.1.26.5
   a tRNA precursor with a 5' extension and a short 3' extension <-> a single-stranded RNA + a tRNA precursor with a short 3' extension  (intracellular)
   Genes: MetaCyc_GJEE_1795_MONOMER or MetaCyc_GJEE_2030_MONOMER or MetaCyc_GJEE_3555_MONOMER

133. MNXR24326_i, EC 3.1.27.6
   23S rRNA <-> 2 a single-stranded RNA  (intracellular)
   Genes: MetaCyc_GJEE_140_MONOMER

134. MNXR63952_i, EC 3.1.27.6
   rRNA <-> 2 a single-stranded RNA  (intracellular)
   Genes: MetaCyc_GJEE_140_MONOMER

135. MNXR38002_i, EC 3.1.13.5
   a tRNA precursor with a short 3' extension <-> an uncharged tRNA + a nucleoside monophosphate  (intracellular)
   Genes: MetaCyc_GJEE_1795_MONOMER

136. MNXR38000_i, EC 2.7.7.56
   ribonucleoside diphosphate + an uncharged tRNA <-> a tRNA precursor with a short 3' extension + phosphate  (intracellular)
   Genes: MetaCyc_GJEE_3478_MONOMER

137. MNXR38001_i, EC 3.1.13.5
   a tRNA precursor with a 5' extension and a short 3' extension <-> a tRNA precursor with a 5' extension + a nucleoside monophosphate  (intracellular)
   Genes: MetaCyc_GJEE_1795_MONOMER

138. MNXR37944_i, EC 3.1.13.1
   a tRNA precursor with a 5' extension and a long 3' trailer <-> a tRNA precursor with a 5' extension + a nucleoside monophosphate  (intracellular)
   Genes: MetaCyc_GJEE_1330_MONOMER or MetaCyc_GJEE_2161_MONOMER or MetaCyc_GJEE_2588_MONOMER

139. MNXR37999_i, EC 2.7.7.56
   ribonucleoside diphosphate + a tRNA precursor with a 5' extension <-> a tRNA precursor with a 5' extension and a short 3' extension + phosphate  (intracellular)
   Genes: MetaCyc_GJEE_3478_MONOMER